Cardiolipin Biosynthesis CL(8:0/11:0/i-21:0/i-22:0) (SMP0226975)

Organism: Homo sapiens
Category: Metabolite Pathway / Metabolic

Description:
Cardiolipin (CL) is an important component of the inner mitochondrial membrane where it constitutes about 20% of the total lipid composition. It is essential for the optimal function of numerous enzymes that are involved in mitochondrial energy metabolism (Wikipedia). Cardiolipin biosynthesis occurs mainly in the mitochondria, but there also exists an alternative synthesis route for CDP-diacylglycerol that takes place in the endoplasmic reticulum. This second route may supplement this pathway. All membrane-localized enzymes are coloured dark green in the image. First, dihydroxyacetone phosphate (or glycerone phosphate) from glycolysis is used by the cytosolic enzyme glycerol-3-phosphate dehydrogenase [NAD(+)] to synthesize sn-glycerol 3-phosphate. Second, the mitochondrial outer membrane enzyme glycerol-3-phosphate acyltransferase esterifies an acyl-group to the sn-1 position of sn-glycerol 3-phosphate to form 1-acyl-sn-glycerol 3-phosphate (lysophosphatidic acid or LPA). Third, the enzyme 1-acyl-sn-glycerol-3-phosphate acyltransferase converts LPA into phosphatidic acid (PA or 1,2-diacyl-sn-glycerol 3-phosphate) by esterifying an acyl-group to the sn-2 position of the glycerol backbone. PA is then transferred to the inner mitochondrial membrane to continue cardiolipin synthesis. Fourth, magnesium-dependent phosphatidate cytidylyltransferase catalyzes the conversion of PA into CDP-diacylglycerol. Fifth, CDP-diacylglycerol--glycerol-3-phosphate 3-phosphatidyltransferase synthesizes phosphatidylglycerophosphate (PGP). Sixth, phosphatidylglycerophosphatase and protein-tyrosine phosphatase dephosphorylates PGP to form phosphatidylglycerol (PG). Last, cardiolipin synthase catalyzes the synthesis of cardiolipin by transferring a phosphatidyl group from a second CDP-diacylglycerol to PG. It requires a divalent metal cation cofactor.

Proteins:
Glycerol-3-phosphate dehydrogenase [NAD(+)], cytoplasmic (GPD1, P21695); 1-Acyl-sn-glycerol-3-phosphate acyltransferase epsilon (AGPAT5, Q9NUQ2); Phosphatidate cytidylyltransferase 2 (CDS2, O95674); CDP-diacylglycerol--glycerol-3-phosphate 3-phosphatidyltransferase, mitochondrial (PGS1, Q32NB8); Phosphatidylglycerophosphatase and protein-tyrosine phosphatase 1 (PTPMT1, Q8WUK0); Cardiolipin synthase (CRLS1, Q9UJA2); Glycerol-3-phosphate acyltransferase

Genes in the diagram:
GPAM

Metabolites:
CDP-DG(i-21:0/i-22:0); Coenzyme A; Cytidine monophosphate; Cytidine triphosphate; Dihydroxyacetone phosphate; Glycerol 3-phosphate; Hydrogen Ion; LysoPA(8:0/0:0); NAD; NADH; Octanoyl-CoA; PG(16:0/16:0); Phosphate; Pyrophosphate; Undecanoyl-CoA; Water

Reactions among these elements:
1. Dihydroxyacetone phosphate + NADH => Glycerol 3-phosphate + NAD; catalysed by Glycerol-3-phosphate dehydrogenase [NAD(+)], cytoplasmic (GPD1)
2. Octanoyl-CoA + Glycerol 3-phosphate => Coenzyme A + LysoPA(8:0/0:0); catalysed by Glycerol-3-phosphate acyltransferase (GPAM)

References:
PMID 16678169, PMID 21173190, PMID 22409430, PMID 18238778, PMID 16460752, PMID 24549054, PMID 7772607, PMID 14702039, PMID 17974005